Metabolic pathways - Mesorhizobium mediterraneum (part 10 of 10)
KEGG pathway mmei01100
Organism: Mesorhizobium mediterraneum (Prokaryotes > Bacteria > Alphaproteobacteria > Mesorhizobium)
Projected from a reference pathway through KEGG orthologs, so not all of it need apply to this organism.

## Further reactions
* Nicotinamide D-ribonucleotide <=> Nicotinate D-ribonucleotide. Nicotinamide D-ribonucleotide + H2O <=> Nicotinate D-ribonucleotide + Ammonia (R02322, EC 3.5.1.42). Catalysed by nicotinamide-nucleotide amidase: LRP31_21935.
* L-Rhamnose <=> L-Rhamnulose (R02437, EC 5.3.1.14). Catalysed by L-rhamnose isomerase / sugar isomerase: rhaI (LRP31_32075).
* 2-Dehydro-3-deoxy-L-rhamnonate <=> 2,4-Diketo-3-deoxy-L-fuconate. 2-Dehydro-3-deoxy-L-rhamnonate + NAD+ <=> 2,4-Diketo-3-deoxy-L-fuconate + NADH + H+ (R11339, EC 1.1.1.401). Catalysed by 2-dehydro-3-deoxy-L-rhamnonate dehydrogenase (NAD+): LRP31_01230.
* Deoxycytidine <=> Deoxyuridine. Deoxycytidine + H2O <=> Deoxyuridine + Ammonia (R02485, EC 3.5.4.5). Catalysed by cytidine deaminase: cdd.
* Deoxyuridine <=> dUMP. ATP + Deoxyuridine <=> ADP + dUMP (R02099, EC 2.7.1.21). Catalysed by thymidine kinase: LRP31_12585.
* Deoxyuridine <=> dUMP. dUMP + H2O <=> Deoxyuridine + Orthophosphate (R02102, EC 3.1.3.5, 3.1.3.89). Catalysed by 5'/3'-nucleotidase: surE; 5'-nucleotidase: LRP31_26350; 5'-nucleotidase / UDP-sugar diphosphatase: LRP31_11775.
* Deoxyuridine <=> Uracil. Deoxyuridine + Orthophosphate <=> Uracil + 2-Deoxy-D-ribose 1-phosphate (R02484, EC 2.4.2.4, 2.4.2.1). Catalysed by thymidine phosphorylase: deoA; purine-nucleoside phosphorylase: LRP31_11315; purine-nucleoside phosphorylase: LRP31_19880.
* (R)-Lactaldehyde <=> Methylglyoxal. (R)-Lactaldehyde + NAD+ <=> Methylglyoxal + NADH + H+ (R02527, EC 1.1.1.79). Catalysed by glyoxylate/hydroxypyruvate reductase: LRP31_00415.
* (R)-S-Lactoylglutathione <=> Methylglyoxal. (R)-S-Lactoylglutathione <=> Glutathione + Methylglyoxal (R02530, EC 4.4.1.5). Catalysed by lactoylglutathione lyase: LRP31_19890, gloA (LRP31_22815).
* beta-D-Fructose 6-phosphate <=> alpha-D-Glucose 6-phosphate. alpha-D-Glucose 6-phosphate <=> beta-D-Fructose 6-phosphate (R02740, EC 5.3.1.9). Catalysed by glucose-6-phosphate isomerase: pgi; glucose-6-phosphate isomerase, archaeal: LRP31_14170.
* 2-Deoxy-D-ribose 1-phosphate <=> 2-Deoxy-D-ribose 5-phosphate (R02749, EC 5.4.2.7). Catalysed by phosphopentomutase: LRP31_32500.
* 2-Deoxy-D-ribose 5-phosphate <=> D-Glyceraldehyde 3-phosphate. 2-Deoxy-D-ribose 5-phosphate <=> D-Glyceraldehyde 3-phosphate + Acetaldehyde (R01066, EC 4.1.2.4). Catalysed by deoxyribose-phosphate aldolase: deoC (LRP31_03030).
* 2-Deoxy-D-ribose 5-phosphate <=> Deoxyribose. 2-Deoxy-D-ribose 5-phosphate + ADP <=> Deoxyribose + ATP (R02750, EC 2.7.1.15). Catalysed by ribokinase: LRP31_08840, LRP31_14740, LRP31_15670, rbsK, LRP31_28925.
* 3-Oxoacyl-[acyl-carrier protein] <=> (3R)-3-Hydroxyacyl-[acyl-carrier protein]. (3R)-3-Hydroxyacyl-[acyl-carrier protein] + NADP+ <=> 3-Oxoacyl-[acyl-carrier protein] + NADPH + H+ (R02767, EC 1.1.1.100). Catalysed by 3-oxoacyl-[acyl-carrier protein] reductase: LRP31_10280, LRP31_12125, LRP31_12310, LRP31_12460, LRP31_14145, LRP31_15015, LRP31_15180, LRP31_15365, LRP31_16025, LRP31_16970, LRP31_19730, LRP31_21155, LRP31_23525, fabG, LRP31_31835.
* (3R)-3-Hydroxyacyl-[acyl-carrier protein] <=> trans-2,3-Dehydroacyl-[acyl-carrier protein]. (3R)-3-Hydroxyacyl-[acyl-carrier protein] <=> trans-2,3-Dehydroacyl-[acyl-carrier protein] + H2O (R10208, EC 4.2.1.59). Catalysed by 3-hydroxyacyl-[acyl-carrier protein] dehydratase / trans-2-decenoyl-[acyl-carrier protein] isomerase: fabA; 3-hydroxyacyl-[acyl-carrier-protein] dehydratase: fabZ.
* UDP-N-acetylmuramoyl-L-alanine <=> UDP-N-acetylmuramoyl-L-alanyl-D-glutamate. ATP + UDP-N-acetylmuramoyl-L-alanine + D-Glutamate <=> ADP + Orthophosphate + UDP-N-acetylmuramoyl-L-alanyl-D-glutamate (R02783, EC 6.3.2.9). Catalysed by UDP-N-acetylmuramoylalanine--D-glutamate ligase: murD (LRP31_17090).
* UDP-N-acetylmuramoyl-L-alanyl-gamma-D-glutamyl-L-lysine <=> UDPMurNAc(oyl-L-Ala-D-gamma-Glu-L-Lys-D-Ala-D-Ala). ATP + UDP-N-acetylmuramoyl-L-alanyl-gamma-D-glutamyl-L-lysine + D-Alanyl-D-alanine <=> ADP + Orthophosphate + UDPMurNAc(oyl-L-Ala-D-gamma-Glu-L-Lys-D-Ala-D-Ala) (R04573, EC 6.3.2.10). Catalysed by UDP-N-acetylmuramoyl-tripeptide--D-alanyl-D-alanine ligase: LRP31_12575, LRP31_17080, LRP31_31830.
* UDPMurNAc(oyl-L-Ala-D-gamma-Glu-L-Lys-D-Ala-D-Ala) <=> MurAc(oyl-L-Ala-D-gamma-Glu-L-Lys-D-Ala-D-Ala)-diphospho-undecaprenol. UDPMurNAc(oyl-L-Ala-D-gamma-Glu-L-Lys-D-Ala-D-Ala) + di-trans,poly-cis-Undecaprenyl phosphate <=> UMP + MurAc(oyl-L-Ala-D-gamma-Glu-L-Lys-D-Ala-D-Ala)-diphospho-undecaprenol (R05629, EC 2.7.8.13). Catalysed by phospho-N-acetylmuramoyl-pentapeptide-transferase: mraY.
* MurAc(oyl-L-Ala-D-gamma-Glu-L-Lys-D-Ala-D-Ala)-diphospho-undecaprenol <=> Undecaprenyl-diphospho-N-acetylmuramoyl-(N-acetylglucosamine)-L-alanyl-gamma-D-glutamyl-L-lysyl-D-alanyl-D-alanine. MurAc(oyl-L-Ala-D-gamma-Glu-L-Lys-D-Ala-D-Ala)-diphospho-undecaprenol + UDP-N-acetyl-alpha-D-glucosamine <=> Undecaprenyl-diphospho-N-acetylmuramoyl-(N-acetylglucosamine)-L-alanyl-gamma-D-glutamyl-L-lysyl-D-alanyl-D-alanine + UDP (R05662, EC 2.4.1.227). Catalysed by UDP-N-acetylglucosamine--N-acetylmuramyl-(pentapeptide) pyrophosphoryl-undecaprenol N-acetylglucosamine transferase: murG.
* XTP <=> Xanthosine 5'-phosphate. XTP + H2O <=> Xanthosine 5'-phosphate + Diphosphate (R02720, EC 3.6.1.66). Catalysed by XTP/dITP diphosphohydrolase: rdgB.
* 5-Hydroxyindoleacetaldehyde <=> Serotonin. Serotonin + H2O + Oxygen <=> 5-Hydroxyindoleacetaldehyde + Ammonia + Hydrogen peroxide (R02908, EC 1.4.3.4). Catalysed by monoamine oxidase: LRP31_04175, LRP31_07020.
* Pantetheine <=> Pantetheine 4'-phosphate. ATP + Pantetheine <=> ADP + Pantetheine 4'-phosphate (R02971, EC 2.7.1.33). Catalysed by type I pantothenate kinase: coaA.
* UDP-N-acetylmuramoyl-L-alanine <=> UDP-N-acetylmuramate. ATP + UDP-N-acetylmuramate + L-Alanine <=> ADP + Orthophosphate + UDP-N-acetylmuramoyl-L-alanine (R03193, EC 6.3.2.8). Catalysed by UDP-N-acetylmuramate--alanine ligase: murC (LRP31_17105).
* 4-Trimethylammoniobutanal <=> 4-Trimethylammoniobutanoate. 4-Trimethylammoniobutanal + NAD+ + H2O <=> 4-Trimethylammoniobutanoate + NADH + H+ (R03283, EC 1.2.1.3). Catalysed by aldehyde dehydrogenase (NAD+): LRP31_03035, LRP31_29620, LRP31_29870.
* 2-Carboxy-2,5-dihydro-5-oxofuran-2-acetate <=> 3-Carboxy-cis,cis-muconate (R03307, EC 5.5.1.2). Catalysed by 3-carboxy-cis,cis-muconate cycloisomerase: LRP31_31035.
* 3-Carboxy-cis,cis-muconate <=> 3,4-Dihydroxybenzoate. 3,4-Dihydroxybenzoate + Oxygen <=> 3-Carboxy-cis,cis-muconate (R01631, EC 1.13.11.3). Catalysed by protocatechuate 3,4-dioxygenase, alpha subunit: pcaG (LRP31_31030); protocatechuate 3,4-dioxygenase, beta subunit: pcaH (LRP31_31025).
* 2-Carboxy-2,5-dihydro-5-oxofuran-2-acetate <=> 2-Oxo-2,3-dihydrofuran-5-acetate. 2-Carboxy-2,5-dihydro-5-oxofuran-2-acetate <=> 2-Oxo-2,3-dihydrofuran-5-acetate + CO2 (R03470, EC 4.1.1.44). Catalysed by 4-carboxymuconolactone decarboxylase: LRP31_09005, LRP31_29175, pcaC (LRP31_31020).
* 2',3'-Cyclic AMP <=> 3'-AMP. 2',3'-Cyclic AMP + H2O <=> 3'-AMP (R03537, EC 3.1.4.16). Catalysed by 2',3'-cyclic-nucleotide 2'-phosphodiesterase / 3'-nucleotidase: LRP31_22030; 2',3'-cyclic-nucleotide 2'-phosphodiesterase: LRP31_05920.
* 3'-AMP <=> Adenosine. 3'-AMP + H2O <=> Adenosine + Orthophosphate (R01562, EC 3.1.3.6). Catalysed by 2',3'-cyclic-nucleotide 2'-phosphodiesterase / 3'-nucleotidase: LRP31_22030; 5'/3'-nucleotidase: surE.
* 2',3'-Cyclic UMP <=> 3'-UMP. 2',3'-Cyclic UMP + H2O <=> 3'-UMP (R03538, EC 3.1.4.16). Catalysed by 2',3'-cyclic-nucleotide 2'-phosphodiesterase / 3'-nucleotidase: LRP31_22030; 2',3'-cyclic-nucleotide 2'-phosphodiesterase: LRP31_05920.
* 3'-UMP <=> Uridine. 3'-UMP + H2O <=> Uridine + Orthophosphate (R01877, EC 3.1.3.6). Catalysed by 2',3'-cyclic-nucleotide 2'-phosphodiesterase / 3'-nucleotidase: LRP31_22030; 5'/3'-nucleotidase: surE.
* Carbamate <=> Carbamoyl phosphate. ATP + Carbamate <=> ADP + Carbamoyl phosphate (R01395, EC 6.3.5.5). Catalysed by carbamoyl-phosphate synthase large subunit: carB; carbamoyl-phosphate synthase small subunit: carA.
* L-Selenocysteine <=> L-Alanine + Hydrogen selenide. L-Selenocysteine + Reduced acceptor <=> Hydrogen selenide + L-Alanine + Acceptor (R03599, EC 4.4.1.16). Catalysed by cysteine desulfurase / selenocysteine lyase: LRP31_23400.
* Selenophosphoric acid <=> L-Selenocysteinyl-tRNA(Sec). L-Seryl-tRNA(Sec) + Selenophosphoric acid <=> L-Selenocysteinyl-tRNA(Sec) + Orthophosphate (R08219, EC 2.9.1.1). Catalysed by L-seryl-tRNA(Ser) seleniumtransferase: LRP31_06410.
* Aminoacetone <=> Methylglyoxal. Aminoacetone + H2O + Oxygen <=> Methylglyoxal + Ammonia + Hydrogen peroxide (R02529, EC 1.4.3.4). Catalysed by monoamine oxidase: LRP31_04175, LRP31_07020.
* Phylloquinone <=> Phylloquinol. Phylloquinone + NADH + H+ <=> Phylloquinol + NAD+ (R03816, EC 1.6.5.2). Catalysed by NAD(P)H dehydrogenase (quinone): LRP31_04765, LRP31_14915, LRP31_18000; NAD(P)H dehydrogenase (quinone): LRP31_17540.
* Glutaminyl-tRNA <=> L-Glutamyl-tRNA(Gln). Glutaminyl-tRNA + L-Glutamate + Orthophosphate + ADP <=> L-Glutamyl-tRNA(Gln) + L-Glutamine + ATP + H2O (R03905, EC 6.3.5.7). Catalysed by aspartyl-tRNA(Asn)/glutamyl-tRNA(Gln) amidotransferase subunit A: LRP31_15800, LRP31_20210; aspartyl-tRNA(Asn)/glutamyl-tRNA(Gln) amidotransferase subunit B: gatB (LRP31_22735); aspartyl-tRNA(Asn)/glutamyl-tRNA(Gln) amidotransferase subunit C: gatC (LRP31_20200).
* 2',3'-Cyclic CMP <=> 3'-CMP. 2',3'-Cyclic CMP + H2O <=> 3'-CMP (R03929, EC 3.1.4.16). Catalysed by 2',3'-cyclic-nucleotide 2'-phosphodiesterase / 3'-nucleotidase: LRP31_22030; 2',3'-cyclic-nucleotide 2'-phosphodiesterase: LRP31_05920.
* 3'-CMP <=> Cytidine. 3'-CMP + H2O <=> Cytidine + Orthophosphate (R02370, EC 3.1.3.6). Catalysed by 2',3'-cyclic-nucleotide 2'-phosphodiesterase / 3'-nucleotidase: LRP31_22030; 5'/3'-nucleotidase: surE.
* 3-Hydroxyisovaleryl-CoA <=> 3-Methylcrotonyl-CoA. 3-Hydroxyisovaleryl-CoA <=> 3-Methylcrotonyl-CoA + H2O (R04137, EC 4.2.1.17). Catalysed by enoyl-CoA hydratase: LRP31_32510; 3-hydroxyacyl-CoA dehydrogenase / enoyl-CoA hydratase / 3-hydroxybutyryl-CoA epimerase: LRP31_32340.
* (2S,3S)-3-Hydroxy-2-methylbutanoyl-CoA <=> 2-Methylacetoacetyl-CoA. (2S,3S)-3-Hydroxy-2-methylbutanoyl-CoA + NAD+ <=> 2-Methylacetoacetyl-CoA + NADH + H+ (R04203, EC 1.1.1.35). Catalysed by 3-hydroxyacyl-CoA dehydrogenase / enoyl-CoA hydratase / 3-hydroxybutyryl-CoA epimerase: LRP31_32340.
* (2S,3S)-3-Hydroxy-2-methylbutanoyl-CoA <=> 2-Methylbut-2-enoyl-CoA. (2S,3S)-3-Hydroxy-2-methylbutanoyl-CoA <=> 2-Methylbut-2-enoyl-CoA + H2O (R04204, EC 4.2.1.17). Catalysed by enoyl-CoA hydratase: LRP31_32510; 3-hydroxyacyl-CoA dehydrogenase / enoyl-CoA hydratase / 3-hydroxybutyryl-CoA epimerase: LRP31_32340.
* 2-Methylbut-2-enoyl-CoA <=> (S)-2-Methylbutanoyl-CoA. (S)-2-Methylbutanoyl-CoA + Acceptor <=> 2-Methylbut-2-enoyl-CoA + Reduced acceptor (R03172, EC 1.3.8.7). Catalysed by acyl-CoA dehydrogenase: LRP31_00555, LRP31_01845, LRP31_30835.
* Phenylpropanoate <=> cis-3-(Carboxy-ethyl)-3,5-cyclo-hexadiene-1,2-diol. Phenylpropanoate + Oxygen + NADH + H+ <=> cis-3-(Carboxy-ethyl)-3,5-cyclo-hexadiene-1,2-diol + NAD+ (R06782, EC 1.14.12.19). Catalysed by 3-phenylpropionate/trans-cinnamate dioxygenase ferredoxin reductase component: LRP31_00240, LRP31_02165; 3-phenylpropionate/trans-cinnamate dioxygenase ferredoxin component: LRP31_02170, LRP31_16480.
* 5-Hydroxyindoleacetaldehyde <=> 5-Hydroxyindoleacetate. 5-Hydroxyindoleacetaldehyde + NAD+ + H2O <=> 5-Hydroxyindoleacetate + H+ + NADH (R04903, EC 1.2.1.3). Catalysed by aldehyde dehydrogenase (NAD+): LRP31_03035, LRP31_29620, LRP31_29870.
* 5-Hydroxykynurenamine <=> 4,6-Dihydroxyquinoline. 5-Hydroxykynurenamine + H2O + Oxygen <=> 4,6-Dihydroxyquinoline + Ammonia + Hydrogen peroxide + H2O (R04908, EC 1.4.3.4). Catalysed by monoamine oxidase: LRP31_04175, LRP31_07020.
* 5-Hydroxykynurenamine <=> 5-Hydroxykynurenine. 5-Hydroxykynurenamine + CO2 <=> 5-Hydroxykynurenine (R04909, EC 4.1.1.28). Catalysed by aromatic-L-amino-acid/L-tryptophan decarboxylase: LRP31_20090.
* Se-Methyl-L-selenocysteine <=> Methaneselenol. Se-Methyl-L-selenocysteine + H2O <=> Pyruvate + Ammonia + Methaneselenol (R09366, EC 4.4.1.1). Catalysed by cystathionine gamma-lyase: LRP31_03760, LRP31_17050.
* L-Selenocystathionine <=> Selenohomocysteine. L-Selenocystathionine + H2O <=> Selenohomocysteine + Ammonia + Pyruvate (R04941, EC 4.4.1.13). Catalysed by cysteine-S-conjugate beta-lyase: LRP31_25220.
* Selenohomocysteine <=> L-Selenomethionine. Selenohomocysteine + 5-Methyltetrahydropteroyltri-L-glutamate <=> L-Selenomethionine + Tetrahydropteroyltri-L-glutamate (R09365, EC 2.1.1.13). Catalysed by 5-methyltetrahydrofolate--homocysteine methyltransferase: LRP31_18130, bmt, metH.
* L-Selenomethionine <=> Methaneselenol. L-Selenomethionine + H2O <=> Methaneselenol + Ammonia + 2-Oxobutanoate (R04770, EC 4.4.1.1). Catalysed by cystathionine gamma-lyase: LRP31_03760, LRP31_17050.
* L-Selenomethionine <=> Selenomethionyl-tRNA(Met). ATP + L-Selenomethionine + tRNA(Met) <=> AMP + Diphosphate + Selenomethionyl-tRNA(Met) (R04773, EC 6.1.1.10). Catalysed by methionyl-tRNA synthetase: metG (LRP31_21790).
* 2',3'-Cyclic GMP <=> Guanosine 3'-phosphate. 2',3'-Cyclic GMP + H2O <=> Guanosine 3'-phosphate (R05135, EC 3.1.4.16). Catalysed by 2',3'-cyclic-nucleotide 2'-phosphodiesterase / 3'-nucleotidase: LRP31_22030; 2',3'-cyclic-nucleotide 2'-phosphodiesterase: LRP31_05920.
* Guanosine 3'-phosphate <=> Guanosine. Guanosine 3'-phosphate + H2O <=> Guanosine + Orthophosphate (R02148, EC 3.1.3.6). Catalysed by 2',3'-cyclic-nucleotide 2'-phosphodiesterase / 3'-nucleotidase: LRP31_22030; 5'/3'-nucleotidase: surE.
* trans-3-Chloroacrylic acid <=> trans-3-Chloroallyl aldehyde. trans-3-Chloroallyl aldehyde + H2O <=> trans-3-Chloroacrylic acid + 2 H+ (R05237, EC 1.2.1.3). Catalysed by aldehyde dehydrogenase (NAD+): LRP31_03035, LRP31_29620, LRP31_29870.
* trans-3-Chloroallyl aldehyde <=> trans-3-Chloro-2-propene-1-ol. trans-3-Chloro-2-propene-1-ol + NAD+ <=> trans-3-Chloroallyl aldehyde + NADH + H+ (R05233, EC 1.1.1.1). Catalysed by alcohol dehydrogenase: LRP31_18580; S-(hydroxymethyl)glutathione dehydrogenase / alcohol dehydrogenase: LRP31_19490.
* cis-3-Chloroacrylic acid <=> cis-3-Chloroallyl aldehyde. cis-3-Chloroallyl aldehyde + H2O <=> cis-3-Chloroacrylic acid + 2 H+ (R05238, EC 1.2.1.3). Catalysed by aldehyde dehydrogenase (NAD+): LRP31_03035, LRP31_29620, LRP31_29870.
* cis-3-Chloroallyl aldehyde <=> cis-3-Chloro-2-propene-1-ol. cis-3-Chloro-2-propene-1-ol + NAD+ <=> cis-3-Chloroallyl aldehyde + NADH + H+ (R05234, EC 1.1.1.1). Catalysed by alcohol dehydrogenase: LRP31_18580; S-(hydroxymethyl)glutathione dehydrogenase / alcohol dehydrogenase: LRP31_19490.
* Chloroacetic acid <=> Chloroacetaldehyde. Chloroacetaldehyde + NAD+ + H2O <=> Chloroacetic acid + NADH + H+ (R05286, EC 1.2.1.3). Catalysed by aldehyde dehydrogenase (NAD+): LRP31_03035, LRP31_29620, LRP31_29870.
* Chloroacetic acid <=> Glycolate. Chloroacetic acid + H2O <=> Glycolate + Hydrochloric acid (R05287, EC 3.8.1.2, 3.8.1.3). Catalysed by 2-haloacid dehalogenase: LRP31_26000, LRP31_28960, LRP31_31555; haloacetate dehalogenase: LRP31_05650.
* cis-2-Chloro-4-carboxymethylenebut-2-en-1,4-olide <=> 2-Chloromaleylacetate. cis-2-Chloro-4-carboxymethylenebut-2-en-1,4-olide + H2O <=> 2-Chloromaleylacetate (R05511, EC 3.1.1.45). Catalysed by carboxymethylenebutenolidase: LRP31_17285, LRP31_18205.
* 4-Chlorocatechol <=> 5-Chloro-2-hydroxymuconic semialdehyde. 4-Chlorocatechol + Oxygen <=> 5-Chloro-2-hydroxymuconic semialdehyde (R05406, EC 1.13.11.2). Catalysed by catechol 2,3-dioxygenase: LRP31_23120.
* Biuret <=> Urea-1-carboxylate. Biuret + H2O <=> Urea-1-carboxylate + Ammonia (R05563, EC 3.5.1.84). Catalysed by biuret amidohydrolase: LRP31_05040, LRP31_30405, LRP31_30415.
* Cobalt-precorrin 3 <=> Cobalt-precorrin 4. Cobalt-precorrin 3 + S-Adenosyl-L-methionine <=> Cobalt-precorrin 4 + S-Adenosyl-L-homocysteine (R05809, EC 2.1.1.131). Catalysed by precorrin-3B C17-methyltransferase / cobalt-factor III methyltransferase: LRP31_17675.
* L-Allothreonine <=> Glycine. L-Allothreonine <=> Glycine + Acetaldehyde (R06171, EC 4.1.2.48). Catalysed by threonine aldolase: LRP31_11720.
* 4-Fluoromuconolactone <=> 2-Maleylacetate. 4-Fluoromuconolactone + H2O <=> 2-Maleylacetate + Hydrofluoric acid (R08121, EC 3.1.1.45). Catalysed by carboxymethylenebutenolidase: LRP31_17285, LRP31_18205.
* FADH2 <=> FAD. FADH2 + NAD+ <=> FAD + NADH + H+ (R09748, EC 1.5.1.36). Catalysed by flavin-dependent trigonelline monooxygenase, reductase component: LRP31_30870.
* 1D-chiro-Inositol <=> 1-Keto-D-chiro-inositol. 1D-chiro-Inositol + NAD+ <=> 1-Keto-D-chiro-inositol + NADH + H+ (R09951, EC 1.1.1.369). Catalysed by myo-inositol 2-dehydrogenase / D-chiro-inositol 1-dehydrogenase: iolG.
* 1-Keto-D-chiro-inositol <=> 2,4,6/3,5-Pentahydroxycyclohexanone (R09952, EC 5.3.99.11). Catalysed by 2-keto-myo-inositol isomerase: LRP31_09590.
* Linamarin <=> Acetone cyanohydrin. Linamarin + H2O <=> Acetone cyanohydrin + beta-D-Glucose (R10040, EC 3.2.1.21). Catalysed by beta-glucosidase: LRP31_28125, LRP31_28150.
* Furfural <=> 2-Furoate. Furfural + H2O + Oxygen <=> 2-Furoate + Hydrogen peroxide (R10212). Catalysed by 5-(hydroxymethyl)furfural/furfural oxidase: LRP31_10170.
* 2-Dehydro-3-deoxy-L-fuconate <=> 2,4-Diketo-3-deoxy-L-fuconate. 2-Dehydro-3-deoxy-L-fuconate + NAD+ <=> 2,4-Diketo-3-deoxy-L-fuconate + NADH + H+ (R10690, EC 1.1.1.434). Catalysed by 2-dehydro-3-deoxy-L-fuconate 4-dehydrogenase: LRP31_03040.
* Propane <=> Propan-2-ol. Propane + NADH + H+ + Oxygen <=> Propan-2-ol + NAD+ + H2O (R10702, EC 1.14.13.227). Catalysed by propane 2-monooxygenase large subunit: LRP31_28265; propane 2-monooxygenase small subunit: LRP31_28255; propane monooxygenase reductase component: LRP31_28260; propane monooxygenase coupling protein: LRP31_28250.
* Propan-2-ol <=> Acetone. Propan-2-ol + NAD+ <=> Acetone + NADH + H+ (R10703, EC 1.1.1.-). Catalysed by NAD+-dependent secondary alcohol dehydrogenase Adh1: LRP31_28230.
* (S)-2-Aminobutanoate <=> 2-Oxobutanoate. (S)-2-Aminobutanoate + 2-Oxoglutarate <=> 2-Oxobutanoate + L-Glutamate (R10991, EC 2.6.1.42). Catalysed by branched-chain amino acid aminotransferase: LRP31_12895, LRP31_26850.
* (S)-2-Aminobutanoate <=> gamma-L-Glutamyl-L-2-aminobutyrate. ATP + L-Glutamate + (S)-2-Aminobutanoate <=> ADP + Orthophosphate + gamma-L-Glutamyl-L-2-aminobutyrate (R10993, EC 6.3.2.2). Catalysed by glutamate---cysteine ligase: LRP31_31665.
* gamma-L-Glutamyl-L-2-aminobutyrate <=> Ophthalmate. ATP + gamma-L-Glutamyl-L-2-aminobutyrate + Glycine <=> ADP + Orthophosphate + Ophthalmate (R10994, EC 6.3.2.3). Catalysed by glutathione synthase: gshB.
* H. pylori KDO2-lipid IVA <=> Stearoyl-KDO2-lipid IVA. Octadecanoyl-[acyl-carrier protein] + H. pylori KDO2-lipid IVA <=> Stearoyl-KDO2-lipid IVA + Acyl-carrier protein (R12193, EC 2.3.1.-). Catalysed by Kdo2-lipid IVA lauroyltransferase/acyltransferase: LRP31_18390.
* Acyl-[acyl-carrier protein] <=> Acyl phosphate. Acyl-[acyl-carrier protein] + Orthophosphate <=> Acyl phosphate + Acyl-carrier protein (R12240, EC 2.3.1.274). Catalysed by phosphate acyltransferase: plsX (LRP31_24020).
* Daidzin <=> Daidzein. Daidzin + H2O <=> Daidzein + beta-D-Glucose (R13051, EC 3.2.1.21). Catalysed by beta-glucosidase: LRP31_28125, LRP31_28150.
* Acyl-[acyl-carrier protein] + Malonyl-[acyl-carrier protein] <=> 3-Oxoacyl-[acyl-carrier protein] + CO2 + Acyl-carrier protein (R02768, EC 2.3.1.179, 2.3.1.41). Catalysed by 3-oxoacyl-[acyl-carrier-protein] synthase I: fabB, LRP31_27485; 3-oxoacyl-[acyl-carrier-protein] synthase II: fabF, LRP31_18400, LRP31_18405.
* Magnesium protoporphyrin monomethyl ester + S-Adenosyl-L-methionine + H2O <=> 13(1)-Hydroxy-magnesium-protoporphyrin IX 13-monomethyl ester + 5'-Deoxyadenosine + L-Methionine (R06268, EC 1.21.98.3). Catalysed by anaerobic magnesium-protoporphyrin IX monomethyl ester cyclase: bchE (LRP31_02465).
* 13(1)-Hydroxy-magnesium-protoporphyrin IX 13-monomethyl ester + S-Adenosyl-L-methionine <=> 13(1)-Oxo-magnesium-protoporphyrin IX 13-monomethyl ester + 5'-Deoxyadenosine + L-Methionine (R06269, EC 1.21.98.3). Catalysed by anaerobic magnesium-protoporphyrin IX monomethyl ester cyclase: bchE.
* 13(1)-Oxo-magnesium-protoporphyrin IX 13-monomethyl ester + S-Adenosyl-L-methionine <=> Divinylprotochlorophyllide + 5'-Deoxyadenosine + L-Methionine (R06270, EC 1.21.98.3). Catalysed by anaerobic magnesium-protoporphyrin IX monomethyl ester cyclase: bchE.

## Other genes on the map
* ccoN (LRP31_11195): cytochrome-c oxidase, cbb3-type subunit I [K00404; EC 7.1.1.9]
* ccoN (LRP31_13645): cytochrome-c oxidase, cbb3-type subunit I [K00404; EC 7.1.1.9]
* ccoO (LRP31_11200): cytochrome-c oxidase, cbb3-type subunit II [K00405]
* ccoO (LRP31_13640): cytochrome-c oxidase, cbb3-type subunit II [K00405]
* ccoP (LRP31_11210): cytochrome-c oxidase, cbb3-type subunit III [K00406]
* ccoP (LRP31_13630): cytochrome-c oxidase, cbb3-type subunit III [K00406]
* LRP31_11205: cbb3-type cytochrome c oxidase subunit 3 [K00407]
* LRP31_13635: CcoQ/FixQ family Cbb3-type cytochrome c oxidase assembly chaperone [K00407]
* petA (LRP31_12740): ubiquinol-cytochrome c reductase iron-sulfur subunit [K00411; EC 7.1.1.8]
* LRP31_12745: cytochrome b N-terminal domain-containing protein [K00412]
* LRP31_12750: cytochrome c1 [K00413]
* LRP31_29495: F0F1 ATP synthase subunit A [K02108]
* LRP31_29480: F0F1 ATP synthase subunit B [K02109]
* LRP31_29485: F0F1 ATP synthase subunit B [K02109]
* LRP31_29490: F0F1 ATP synthase subunit C [K02110]
* atpA (LRP31_05545): F0F1 ATP synthase subunit alpha [K02111; EC 7.1.2.2, 7.2.2.1]
* atpD (LRP31_05555): F0F1 ATP synthase subunit beta [K02112; EC 7.1.2.2, 7.2.2.1]
* LRP31_05540: F0F1 ATP synthase subunit delta [K02113]
* LRP31_05560: F0F1 ATP synthase subunit epsilon [K02114]
* LRP31_05550: F0F1 ATP synthase subunit gamma [K02115]
* LRP31_29080: cytochrome c oxidase assembly protein [K02258]
* ctaD (LRP31_19150): cytochrome c oxidase subunit I [K02274; EC 7.1.1.9]
* ctaD (LRP31_29095): cytochrome c oxidase subunit I [K02274; EC 7.1.1.9]
* coxB (LRP31_14320): cytochrome c oxidase subunit II [K02275; EC 7.1.1.9]
* coxB (LRP31_19155): cytochrome c oxidase subunit II [K02275; EC 7.1.1.9]
* coxB (LRP31_29100): cytochrome c oxidase subunit II [K02275; EC 7.1.1.9]
* LRP31_19140: heme-copper oxidase subunit III family protein [K02276; EC 7.1.1.9]
* LRP31_19145: cytochrome c oxidase subunit 3 [K02276; EC 7.1.1.9]
* LRP31_29075: cytochrome c oxidase subunit 3 [K02276; EC 7.1.1.9]
* LRP31_19135: cytochrome C oxidase subunit IV family protein [K02277; EC 7.1.1.9]
* cyoC (LRP31_28030): cytochrome o ubiquinol oxidase subunit III [K02299]
* cyoD (LRP31_28035): cytochrome o ubiquinol oxidase subunit IV [K02300]
* LRP31_23755: RbsD/FucU family protein [K02431; EC 5.1.3.29]
* waaC (LRP31_13145): lipopolysaccharide heptosyltransferase I [K02841; EC 2.4.99.23]
* waaF (LRP31_13150): lipopolysaccharide heptosyltransferase II [K02843; EC 2.4.99.24]
* LRP31_28650: O-antigen ligase family protein [K02847; EC 2.4.99.26]
* LRP31_17070: penicillin-binding protein 2 [K03587; EC 3.4.16.4]
* LRP31_06480: biosynthetic peptidoglycan transglycosylase [K03814; EC 2.4.99.28]
* LRP31_22035: NAD(P)/FAD-dependent oxidoreductase [K03885; EC 1.6.5.9]
* LRP31_08655: penicillin-binding protein [K05366; EC 2.4.99.28, 3.4.16.4]
* LRP31_22635: penicillin-binding protein 1A [K05366; EC 2.4.99.28, 3.4.16.4]
* LRP31_26770: PBP1A family penicillin-binding protein [K05366; EC 2.4.99.28, 3.4.16.4]
* pbpC (LRP31_16720): penicillin-binding protein 1C [K05367; EC 2.4.99.28]
* LRP31_21775: D-alanyl-D-alanine carboxypeptidase [K07258; EC 3.4.16.4]
* LRP31_00385: cytochrome c family protein [K08738]
* LRP31_01705: ankyrin repeat domain-containing protein [K08738]
* LRP31_13855: cytochrome c family protein [K08738]
* LRP31_19115: cytochrome c family protein [K08738]
* LRP31_20815: c-type cytochrome [K08738]
* ctaD (LRP31_14315): cytochrome c oxidase subunit I [K15408; EC 7.1.1.9]
* LRP31_14495: C45 family peptidase [K19200]

## Modules complete in this genome
* Valine/isoleucine biosynthesis, pyruvate => valine / 2-oxobutanoate => isoleucine (M00019)
* Serine biosynthesis, glycerate-3P => serine (M00020)
* Cysteine biosynthesis, serine => cysteine (M00021)
* Shikimate pathway, phosphoenolpyruvate + erythrose-4P => chorismate (M00022)
* Tryptophan biosynthesis, chorismate => tryptophan (M00023)
* Tetrahydrofolate biosynthesis, GTP => THF (M00126)
* Histidine biosynthesis, PRPP => histidine (M00026)
* Ornithine biosynthesis, glutamate => ornithine (M00028)
* Methionine degradation (M00035)
* Pyrimidine degradation, uracil => beta-alanine, thymine => 3-aminoisobutanoate (M00046)
* De novo purine biosynthesis, PRPP + glutamine => IMP (M00048)
* Adenine ribonucleotide biosynthesis, IMP => ADP,ATP (M00049)
* Guanine ribonucleotide biosynthesis, IMP => GDP,GTP (M00050)
* Pyrimidine ribonucleotide biosynthesis, UMP => UDP/UTP,CDP/CTP (M00052)
* Cytochrome c oxidase, cbb3-type (M00156)
* Polyamine biosynthesis, arginine => ornithine => putrescine (M00134)
* beta-Oxidation, acyl-CoA synthesis (M00086)
* Glucuronate degradation, glucuronate => pyruvate + glyceraldehyde-3P (M00061)
* C1-unit interconversion, prokaryotes (M00140)
* Cysteine biosynthesis, homocysteine + serine => cysteine (M00338)
* Formaldehyde assimilation, ribulose monophosphate pathway (M00345)
* Histidine degradation, histidine => N-formiminoglutamate => glutamate (M00045)
* NADH:quinone oxidoreductase, prokaryotes (M00144)
* Succinate dehydrogenase, prokaryotes (M00149)
* Citrate cycle, first carbon oxidation, oxaloacetate => 2-oxoglutarate (M00010)
* Citrate cycle, second carbon oxidation, 2-oxoglutarate => oxaloacetate (M00011)
* Glyoxylate cycle (M00012)
* Glycolysis, core module involving three-carbon compounds (M00002)
* Gluconeogenesis, oxaloacetate => fructose-6P (M00003)
* Pentose phosphate pathway (Pentose phosphate cycle) (M00004)
* PRPP biosynthesis, ribose-5P => PRPP (M00005)
* Pentose phosphate pathway, oxidative phase, glucose-6P => ribulose-5P (M00006)
* Glycolysis (Embden-Meyerhof pathway), glucose => pyruvate (M00001)
* NAD biosynthesis, aspartate => quinolinate => NAD (M00115)
* Glutathione biosynthesis, glutamate => glutathione (M00118)
* Pentose phosphate pathway, non-oxidative phase, fructose-6P => ribose-5P (M00007)
* Entner-Doudoroff pathway, glucose-6P => glyceraldehyde-3P + pyruvate (M00008)
* Citrate cycle (TCA cycle, Krebs cycle) (M00009)
* Proline biosynthesis, glutamate => proline (M00015)
* Lysine biosynthesis, succinyl-DAP pathway, aspartate => lysine (M00016)
* Threonine biosynthesis, aspartate => homoserine => threonine (M00018)
* Coenzyme A biosynthesis, pantothenate => CoA (M00120)
* Biotin biosynthesis, pimeloyl-ACP/CoA => biotin (M00123)
* Propanoyl-CoA metabolism, propanoyl-CoA => succinyl-CoA (M00741)
* Cytochrome bc1 complex respiratory unit (M00151)
* Cytochrome c oxidase, prokaryotes (M00155)
* UDP-Glc biosynthesis, Glc => UDP-Glc (M00549)
* Galactonate degradation, De Ley-Doudoroff pathway, galactonate => glycerate-3P (M00552)
* Betaine biosynthesis, choline => betaine (M00555)
* Glycine cleavage system (M00621)
* Cytochrome o ubiquinol oxidase (M00417)
* Assimilatory nitrate reduction, nitrate => ammonia (M00531)
* Isoleucine biosynthesis, threonine => 2-oxobutanoate => isoleucine (M00570)
* F-type ATPase, prokaryotes and chloroplasts (M00157)
* Pentose phosphate pathway, archaea, fructose-6P => ribose-5P (M00580)
* Leucine biosynthesis, 2-oxoisovalerate => 2-oxoisocaproate (M00432)
* Fatty acid biosynthesis, initiation (M00082)
* Fatty acid biosynthesis, elongation (M00083)
* Pyruvate oxidation, pyruvate => acetyl-CoA (M00307)
* beta-Oxidation (M00087)
* Phosphatidylcholine (PC) biosynthesis, PE => PC (M00091)
* Phosphatidylethanolamine (PE) biosynthesis, PA => PS => PE (M00093)
* Reductive pentose phosphate cycle (Calvin cycle) (M00165)
* CAM (Crassulacean acid metabolism), light (M00169)
* Nitrogen fixation, nitrogen => ammonia (M00175)
* Arginine biosynthesis, ornithine => arginine (M00844)
* dTDP-L-Rha biosynthesis, Glc-1P => dTDP-L-Rha (M00793)
* Glycogen biosynthesis, glucose-1P => glycogen/starch (M00854)
* Lipoic acid biosynthesis, plants and bacteria, octanoyl-ACP => dihydrolipoyl-E2/H (M00881)
* Molybdenum cofactor biosynthesis, GTP => molybdenum cofactor (M00880)
* Betaine degradation, bacteria, betaine => pyruvate (M00975)
* Proline degradation, proline => glutamate (M00970)
* Guanine ribonucleotide degradation, GMP => Urate (M00959)
* Cobalamin biosynthesis, aerobic, uroporphyrinogen III => precorrin 2 => cobyrinate a,c-diamide (M00925)
* UDP-GlcNAc biosynthesis, prokaryotes, Fru-6P => UDP-GlcNAc (M00909)
* Adenine ribonucleotide degradation, AMP => Urate (M00958)
* Ectoine degradation, ectoine => aspartate (M00919)
* UDP-MurNAc biosynthesis, Fru-6P => UDP-MurNAc (M00995)
* GDP-L-Fuc biosynthesis, GDP-Man => GDP-L-Fuc (M01016)
* PreQ1 biosynthesis, GTP => 7-Aminomethyl-7-deazaguanine (M00988)
* UDP-GlcA/GalA biosynthesis, UDP-Glc => UDP-GlcA => UDP-GalA (M00999)
* UDP-ManNAcA biosynthesis, UDP-GlcNAc => UDP-ManNAcA (M01014)
* UDP-Galf biosynthesis, UDP-Glc => UDP-Galf (M01004)
* Sulfide oxidation, sulfide => sulfur (M00985)
* GDP-D-Rha biosynthesis, GDP-Man => GDP-D-Rha (M01018)

## Related pathways
* Glycolysis / Gluconeogenesis; Citrate cycle (TCA cycle); Pentose phosphate pathway; Pentose and glucuronate interconversions; Fructose and mannose metabolism; Galactose metabolism; Ascorbate and aldarate metabolism; Fatty acid biosynthesis; Fatty acid degradation; Mycolic acid biosynthesis; Ubiquinone and other terpenoid-quinone biosynthesis; Oxidative phosphorylation; Arginine biosynthesis; Purine metabolism; Pyrimidine metabolism; Alanine, aspartate and glutamate metabolism; Glycine, serine and threonine metabolism; Monobactam biosynthesis; Cysteine and methionine metabolism; Valine, leucine and isoleucine degradation; Valine, leucine and isoleucine biosynthesis; Lysine biosynthesis; Lysine degradation; Arginine and proline metabolism; Carbapenem biosynthesis; Histidine metabolism; Tyrosine metabolism; Phenylalanine metabolism; Chlorocyclohexane and chlorobenzene degradation; Benzoate degradation; Fluorobenzoate degradation; Furfural degradation; Tryptophan metabolism; Phenylalanine, tyrosine and tryptophan biosynthesis; Novobiocin biosynthesis; beta-Alanine metabolism; Taurine and hypotaurine metabolism; Phosphonate and phosphinate metabolism; Selenocompound metabolism; Cyanoamino acid metabolism; D-Amino acid metabolism; Glutathione metabolism; Starch and sucrose metabolism; Amino sugar and nucleotide sugar metabolism; Streptomycin biosynthesis; Polyketide sugar unit biosynthesis; Acarbose and validamycin biosynthesis; Lipopolysaccharide biosynthesis; Biosynthesis of various nucleotide sugars; Exopolysaccharide biosynthesis; Peptidoglycan biosynthesis; Teichoic acid biosynthesis; Glycerolipid metabolism; Inositol phosphate metabolism; Glycerophospholipid metabolism; Sulfoquinovose metabolism; alpha-Linolenic acid metabolism; Sphingolipid metabolism; Pyruvate metabolism; Xylene degradation; Toluene degradation; Chloroalkane and chloroalkene degradation; Naphthalene degradation; Aminobenzoate degradation; Glyoxylate and dicarboxylate metabolism; Nitrotoluene degradation; Propanoate metabolism; Ethylbenzene degradation; Styrene degradation; Butanoate metabolism; C5-Branched dibasic acid metabolism; One carbon pool by folate; Methane metabolism; Carbon fixation by Calvin cycle; Other carbon fixation pathways; Thiamine metabolism; Riboflavin metabolism; Vitamin B6 metabolism; Nicotinate and nicotinamide metabolism; Pantothenate and CoA biosynthesis; Biotin metabolism; Lipoic acid metabolism; Folate biosynthesis; Atrazine degradation; Porphyrin metabolism; Terpenoid backbone biosynthesis; Limonene degradation; Carotenoid biosynthesis; Pinene, camphor and geraniol degradation; Nitrogen metabolism; Sulfur metabolism; Caprolactam degradation; Degradation of flavonoids; Biosynthesis of various siderophores; Steroid degradation; Biosynthesis of various plant secondary metabolites; Biosynthesis of unsaturated fatty acids
